AGORA 1.03 Prevotella timonensis 4401737 = DSM 22865 = JCM 15640: genome-scale metabolic model of Prevotella timonensis 4401737 = DSM 22865 = JCM 15640
AGORA reconstructs the metabolism of human gut microbes semi-automatically (Magnusdottir et al. 2017, PMID 27893703).

The model has 964 reactions, 916 metabolites and 465 genes. Metabolites by compartment: cytosol 826, extracellular space 90.

Subsystems (reactions, genes):
- Fatty acid synthesis: 123, 7
- Glycerophospholipid metabolism: 110, 14
- Exchange/demand reaction: 100, 105
- Transport, extracellular: 95, 31
- Nucleotide interconversion: 60, 26
- Cell wall biosynthesis: 32, 16
- Lipopolysaccharide biosynthesis: 30, 9
- Folate metabolism: 24, 17
- Glycolysis/gluconeogenesis: 24, 23
- NAD metabolism: 19, 14
- Peptide metabolism: 18, 3
- Pentose phosphate pathway: 17, 13
- Ubiquinone and other terpenoid-quinone biosynthesis: 14, 7
- Pyrimidine synthesis: 14, 17
- Pyrimidine catabolism: 14, 11
- Arginine and proline metabolism: 13, 10
- Aminosugar metabolism: 13, 17
- Starch and sucrose metabolism: 13, 13
- Glycine, serine, alanine, and threonine metabolism: 13, 15
- Vitamin B2 metabolism: 12, 12
- Citric acid cycle: 12, 10
- Purine synthesis: 11, 9
- Methionine and cysteine metabolism: 11, 6
- Terpenoid backbone biosynthesis: 11, 7
- Purine catabolism: 10, 11
- Phenylalanine metabolism: 10, 9
- Vitamin B12 metabolism: 9, 3
- Reactions with no subsystem: 9, 22
- CoA synthesis: 8, 5
- Lysine metabolism: 7, 4
- Pentose and glucuronate interconversions: 7, 10
- Propanoate metabolism: 7, 7
- Fructose and mannose metabolism: 7, 9
- Alanine and aspartate metabolism: 6, 7
- Galactose metabolism: 6, 7
- Thiamine metabolism: 6, 6
- Valine, leucine, and isoleucine metabolism: 6, 1
- Pyruvate metabolism: 5, 5
- Vitamin B6 metabolism: 5, 5
- Histidine metabolism: 5, 6
- Glutamate metabolism: 5, 6
- Nucleotide salvage pathway: 4, 4
- Fatty acid oxidation: 3, 4
- Biotin metabolism: 3, 2
- Urea cycle: 3, 2
- Tyrosine metabolism: 3, 5
- Aminobenzoate degradation: 2, 4
- Glutathione metabolism: 2, 3
- Cholesterol metabolism: 2, 2
- Nucleotide sugar metabolism: 2, 3
- Miscellaneous: 2, 1
- Heme synthesis: 2, 2
- Others: 2, 2
- beta-Alanine metabolism: 1, 1
- Ascorbate and aldarate metabolism: 1, 2
- tRNA Charging: 1, 1
- Tetrahydrobiopterin metabolism: 1, 1
- Squalene and cholesterol synthesis: 1, 1
- O-Glycan degradation: 1, 2
- Glyoxylate and dicarboxylate metabolism: 1, 2
- Oxidative phosphorylation: 1, 0
- Tryptophan metabolism: 1, 1
- Lipoate metabolism: 1, 1
- Plant polysaccharide degradation: 1, 3
- ROS detoxification: 1, 1
- Sulfur metabolism: 1, 1

Biomass reaction biomass291: 0.0030965 10-Formyltetrahydrofolate + 0.0030965 2-Demethylmenaquinone 8 + 0.0030965 5-Methyltetrahydrofolate + 0.0030965 acyl carrier protein + 0.025011 Peptidoglycan polymer (n subunits) + 0.0030965 Adenosylcobalamin + 0.42793 L-alanine + 0.0030965 S-Adenosyl-L-methionine + 0.2467 L-argininium(1+) + 0.20083 L-asparagine + 0.20083 L-aspartate(1-) + 40.1102 ATP + 0.0030965 calcium(2+) + 0.0030965 Chloride + 0.010648 cardiolipin (tetraoctadecanoyl, n-C18:0) + 0.010648 cardiolipin (14-methyl-hexadecanoyl, anteiso-C17) + 0.010648 cardiolipin (15-methyl-hexadecanoyl, iso-C17) + 0.0030965 Coenzyme A + 0.0030965 Co2+ + 0.025011 core oligosaccharide lipid A + 0.084104 CTP + 0.0030965 Cu2+ + 0.076146 L-cysteine + 0.018426 dATP + 0.013618 dCTP + 0.013618 dGTP + DNA replication + 0.018426 dTTP + 0.0030965 Flavin adenine dinucleotide oxidized + 0.0030965 Fe2+ + 0.0030965 Fe3+ + 0.21909 L-glutamine + 0.21909 L-glutamate(1-) + 0.50987 Glycine + 0.0030965 Reduced glutathione + 0.13541 GTP + 35.5403 Water + 0.079264 L-histidine + 0.2418 L-isoleucine + 0.0030965 potassium + 0.37539 L-leucine + 0.28544 L-lysinium(1+) + 0.1278 L-methionine + 0.0030965 magnesium + 0.0030965 Mn2+ + 0.0030965 Menaquinone 8 + 0.0030965 Nicotinamide adenine dinucleotide + 0.0030965 Nicotinamide adenine dinucleotide phosphate + 0.010648 phosphatidylethanolamine (dioctadecanoyl, n-C18:0) + 0.010648 Phosphatidylethanolamine (14-methyl-hexadecanoyl, anteiso-C17) + 0.010648 Phosphatidylethanolamine (15-methyl-hexadecanoyl, iso-C17) + 0.010648 Phosphatidylglycerol (dioctadecanoyl, n-C18:0) + 0.010648 Phosphatidylglycerol (14-methyl-hexadecanoyl, anteiso-C17) + 0.010648 Phosphatidylglycerol (15-methyl-hexadecanoyl, iso-C17) + 0.15452 L-phenylalanine + 0.0030965 Protoheme + 0.18435 L-proline + Protein biosynthesis + 0.0030965 Putrescine + 0.0030965 Pyridoxal 5-phosphate + 0.0030965 Ubiquinone-8 + 0.0030965 Riboflavin + RNA transcription + 0.17946 L-serine + 0.0030965 Siroheme + 0.0030965 sulfate + 0.0030965 Spermidine + 0.0030965 5,6,7,8-Tetrahydrofolate + 0.0030965 Thiamine diphosphate + 0.21107 L-threonine + 0.047202 L-tryptophan + 0.12068 L-tyrosine + 0.025011 Undecaprenyl diphosphate + 0.090832 UTP + 0.35223 L-valine + 0.0030965 Zinc => 0.025011 Peptidoglycan polymer (n-1 subunits) + 40 ADP + 0.0030965 apoprotein + Produced biomass + 0.0030965 Cobinamide + 0.0030965 5,6-Dimethylbenzimidazole + 40 proton + 39.9969 hydrogenphosphate + 0.48461 Diphosphate